One subsystem of AGORA2 Streptococcus agalactiae GB00082, a genome-scale metabolic model of Streptococcus agalactiae GB00082, version 2.01: 4 reactions and 8 genes.

1. Adenine Phosphoribosyltransferase, EC 2.4.2.7, 2.4.2.8
   Adenine + 5-Phospho-alpha-D-ribose 1-diphosphate -> AMP + Diphosphate  (cytosol)
   Genes: SAG0306_RS118640 or QOR44_RS06015

2. Guanine Phosphoribosyltransferase, EC 2.4.2.22, 2.4.2.7, 2.4.2.8
   Guanine + 5-Phospho-alpha-D-ribose 1-diphosphate -> GMP + Diphosphate  (cytosol)
   Genes: SAG0306_RS117030 or hpt

3. Hypoxanthine Phosphoribosyltransferase (Hypoxanthine), EC 2.4.2.8
   Hypoxanthine + 5-Phospho-alpha-D-ribose 1-diphosphate -> IMP + Diphosphate  (cytosol)
   Genes: hpt or SAG0306_RS117030

4. uracil phosphoribosyltransferase, EC 2.4.2.9
   5-Phospho-alpha-D-ribose 1-diphosphate + uracil -> Diphosphate + UMP  (cytosol)
   Genes: SAG0306_RS118165 and (QOR44_RS02145 or SAG0306_RS117175 or SAG0306_RS118165 or upp)

Genes: SAG0306_RS118640, QOR44_RS06015, SAG0306_RS117030, hpt, SAG0306_RS118165, QOR44_RS02145, SAG0306_RS117175, upp

Subsystem: Nucleotide salvage pathway